Pathway: Degradation of aromatic compounds - Bradyrhizobium xenonodulans
KEGG pathway bxn01220
Organism: Bradyrhizobium xenonodulans (Prokaryotes > Bacteria > Alphaproteobacteria > Bradyrhizobium)
The steps and any description are KEGG's general ones. This genome's genes are matched to them by orthology.
Only part of this genome's gene assignments is listed here.
Class: Pathway map

Microorganisms are known to be capable of degrading diverse chemical substances including man-made chemicals in the environment that are mostly aromatic compounds. This diagram illustrates combination patterns of reaction modules for biodegradation of aromatic compounds, consisting of three main types of ring dihydroxylation modules, followed by meta- or ortho-cleavage modules, together with an optional preprocessing module for converting methyl group to carboxyl group on the aromatic ring.

## Catechol ortho-cleavage, catechol => 3-oxoadipate (module M00568, partly present)
1. Catechol => cis,cis-Muconate. Catechol + Oxygen <=> cis,cis-Muconate (R00817, EC 1.13.11.1). Catalysed by catechol 1,2-dioxygenase: I3J27_38375.
2. cis,cis-Muconate <=> (S)-5-Oxo-2,5-dihydrofuran-2-acetate (R06989, EC 5.5.1.1). Catalysed by muconate cycloisomerase: I3J27_32585, I3J27_37075.
3. (S)-5-Oxo-2,5-dihydrofuran-2-acetate => 2-Oxo-2,3-dihydrofuran-5-acetate. Reaction R06990.
4. 2-Oxo-2,3-dihydrofuran-5-acetate => 3-Oxoadipate. 2-Oxo-2,3-dihydrofuran-5-acetate + H2O <=> 3-Oxoadipate (R02991, EC 3.1.1.24). Catalysed by 3-oxoadipate enol-lactonase: I3J27_04750, I3J27_19240, pcaD (I3J27_24420), I3J27_26395.

## Further reactions
- Catechol => 2-Hydroxymuconate semialdehyde. Catechol + Oxygen <=> 2-Hydroxymuconate semialdehyde (R00816, EC 1.13.11.2). Catalysed by catechol 2,3-dioxygenase: I3J27_06450, I3J27_37890.
- 2-Hydroxymuconate <=> gamma-Oxalocrotonate (R03966, EC 5.3.2.6). Catalysed by 4-oxalocrotonate tautomerase: I3J27_16240, I3J27_21105, I3J27_22505, I3J27_25695, I3J27_30605, I3J27_32545.
- 2-Hydroxy-2,4-pentadienoate => 4-Hydroxy-2-oxopentanoate. 2-Hydroxy-2,4-pentadienoate + H2O <=> 4-Hydroxy-2-oxopentanoate (R02601, EC 4.2.1.80). Catalysed by 2-keto-4-pentenoate hydratase: I3J27_01050.
- 4-Methylcatechol => 2-Hydroxy-5-methyl-cis,cis-muconic semialdehyde. 4-Methylcatechol + Oxygen <=> 2-Hydroxy-5-methyl-cis,cis-muconic semialdehyde (R05295, EC 1.13.11.2). Catalysed by catechol 2,3-dioxygenase: I3J27_06450, I3J27_37890.
- 2-Hydroxy-5-methyl-cis,cis-muconate <=> 2-Oxo-5-methyl-cis-muconate (R05389, EC 5.3.2.6). Catalysed by 4-oxalocrotonate tautomerase: I3J27_16240, I3J27_21105, I3J27_22505, I3J27_25695, I3J27_30605, I3J27_32545.
- trans-Cinnamate => cis-3-(3-Carboxyethenyl)-3,5-cyclohexadiene-1,2-diol. trans-Cinnamate + Oxygen + NADH + H+ <=> cis-3-(3-Carboxyethenyl)-3,5-cyclohexadiene-1,2-diol + NAD+ (R06783, EC 1.14.12.19). Catalysed by 3-phenylpropionate/trans-cinnamate dioxygenase ferredoxin reductase component: I3J27_10515, I3J27_30120.
- 2-Hydroxy-5-carboxymethylmuconate semialdehyde => 5-Carboxymethyl-2-hydroxymuconate. 2-Hydroxy-5-carboxymethylmuconate semialdehyde + NAD+ + H2O <=> 5-Carboxymethyl-2-hydroxymuconate + NADH + H+ (R04418, EC 1.2.1.60). Catalysed by 5-carboxymethyl-2-hydroxymuconic-semialdehyde dehydrogenase: hpaE (I3J27_11150).
- 4-Methylcatechol => 3-Methyl-cis,cis-hexadienedioate. 4-Methylcatechol + Oxygen <=> 3-Methyl-cis,cis-hexadienedioate (R05299, EC 1.13.11.1). Catalysed by catechol 1,2-dioxygenase: I3J27_38375.
- 3-Methyl-cis,cis-hexadienedioate <=> 3-Methylmuconolactone (R09229, EC 5.5.1.1). Catalysed by muconate cycloisomerase: I3J27_32585, I3J27_37075.
- 3,4-Dihydroxybenzoate => 3-Carboxy-cis,cis-muconate. 3,4-Dihydroxybenzoate + Oxygen <=> 3-Carboxy-cis,cis-muconate (R01631, EC 1.13.11.3). Catalysed by protocatechuate 3,4-dioxygenase, alpha subunit: pcaG (I3J27_07495), pcaG (I3J27_38365); protocatechuate 3,4-dioxygenase, beta subunit: pcaH (I3J27_07490), pcaH (I3J27_38370).
- 3-Carboxy-cis,cis-muconate => 2-Carboxy-2,5-dihydro-5-oxofuran-2-acetate. 2-Carboxy-2,5-dihydro-5-oxofuran-2-acetate <=> 3-Carboxy-cis,cis-muconate (R03307, EC 5.5.1.2). Catalysed by 3-carboxy-cis,cis-muconate cycloisomerase: I3J27_03980, I3J27_24415.
- 2-Carboxy-2,5-dihydro-5-oxofuran-2-acetate => 2-Oxo-2,3-dihydrofuran-5-acetate. 2-Carboxy-2,5-dihydro-5-oxofuran-2-acetate <=> 2-Oxo-2,3-dihydrofuran-5-acetate + CO2 (R03470, EC 4.1.1.44). Catalysed by 4-carboxymuconolactone decarboxylase: I3J27_02675, I3J27_03500, I3J27_04655, I3J27_24425, I3J27_37885.
- 4-Hydroxybenzoate => 3,4-Dihydroxybenzoate. 4-Hydroxybenzoate + Oxygen + NADPH + H+ <=> 3,4-Dihydroxybenzoate + NADP+ + H2O (R01298, EC 1.14.13.2). Catalysed by p-hydroxybenzoate 3-monooxygenase: pobA (I3J27_07510), pobA (I3J27_36035).
- 4-Hydroxybenzoate => 4-Hydroxybenzoyl-CoA. ATP + 4-Hydroxybenzoate + CoA <=> AMP + Diphosphate + 4-Hydroxybenzoyl-CoA (R01300, EC 6.2.1.27). Catalysed by 4-hydroxybenzoate-CoA ligase: I3J27_37575.
- 2,3-Dihydroxytoluene => 2-Hydroxy-6-keto-2,4-heptadienoate. 2,3-Dihydroxytoluene + Oxygen <=> 2-Hydroxy-6-keto-2,4-heptadienoate (R04089, EC 1.13.11.2). Catalysed by catechol 2,3-dioxygenase: I3J27_06450, I3J27_37890.
- epsilon-Caprolactone => 6-Hydroxyhexanoic acid. epsilon-Caprolactone + H2O <=> 6-Hydroxyhexanoic acid (R03751, EC 3.1.1.17). Catalysed by gluconolactonase: I3J27_11095.
- 3-Vinylcatechol => 2-Hydroxy-6-oxoocta-2,4,7-trienoate. 3-Vinylcatechol + Oxygen <=> 2-Hydroxy-6-oxoocta-2,4,7-trienoate (R05404, EC 1.13.11.2). Catalysed by catechol 2,3-dioxygenase: I3J27_06450, I3J27_37890.
- 2-Chloromaleylacetate => 2-Maleylacetate. 2-Chloromaleylacetate + NADH <=> 2-Maleylacetate + NAD+ + Cl- (R05355, EC 1.3.1.32). Catalysed by maleylacetate reductase: I3J27_13040, I3J27_38015.
- Phenylpropanoate => cis-3-(Carboxy-ethyl)-3,5-cyclo-hexadiene-1,2-diol. Phenylpropanoate + Oxygen + NADH + H+ <=> cis-3-(Carboxy-ethyl)-3,5-cyclo-hexadiene-1,2-diol + NAD+ (R06782, EC 1.14.12.19). Catalysed by 3-phenylpropionate/trans-cinnamate dioxygenase ferredoxin reductase component: I3J27_10515, I3J27_30120.
- 1-Hydroxymethylnaphthalene => 1-Naphthaldehyde. 1-Hydroxymethylnaphthalene + NAD+ <=> 1-Naphthaldehyde + NADH + H+ (R06917, EC 1.1.1.1). Catalysed by S-(hydroxymethyl)glutathione dehydrogenase / alcohol dehydrogenase: I3J27_27105; alcohol dehydrogenase, propanol-preferring: I3J27_16650.
- (2-Naphthyl)methanol => 2-Naphthaldehyde. (2-Naphthyl)methanol + NAD+ <=> 2-Naphthaldehyde + NADH + H+ (R06927, EC 1.1.1.1). Catalysed by S-(hydroxymethyl)glutathione dehydrogenase / alcohol dehydrogenase: I3J27_27105; alcohol dehydrogenase, propanol-preferring: I3J27_16650.
- 2-Bromomaleylacetate => 2-Maleylacetate. 2-Bromomaleylacetate + NADH + H+ <=> 2-Maleylacetate + NAD+ + Bromide (R07781, EC 1.3.1.32). Catalysed by maleylacetate reductase: I3J27_13040, I3J27_38015.
